521097.5 (emmamglass/Bacterial_Pathogens_GENRE_Database): One carbon pool by folate
Organism: Capnocytophaga ochracea DSM 7271
14 reactions and 12 genes.
The model file names no subsystems; reactions are grouped by the subsystem or pathway that their identifiers have in BiGG, VMH, KEGG or MetaCyc, so a group may be only a fragment of its pathway.
Identifiers like lpil:LIP_0154 are KEGG genes, often of other species, which seem to stand in for this genome's matching genes.

1. 5-Formyltetrahydrofolate Cyclo-Ligase (rxn32228_c), EC 6.3.3.2
   ATP + 5-Formyltetrahydrofolate → ADP + Phosphate + 5-10-Methenyltetrahydrofolate  (cytosol)
   Genes: lpil:LIP_0154 or coc:Coch_1800

2. Methenyltetrahydrofolate Cyclohydrolase (rxn35246_c), EC 3.5.4.9
   H+ + 10-Formyltetrahydrofolate ⇌ 5-10-Methenyltetrahydrofolate + H2O  (cytosol)
   Genes: coc:Coch_1786

3. Methylenetetrahydrofolate Dehydrogenase (Nadp+) (rxn32777_c), EC 1.5.1.5
   NADPH + 5-10-Methenyltetrahydrofolate ⇌ NADP + 5-10-Methylenetetrahydrofolate  (cytosol)
   Genes: coc:Coch_1786

4. 5-Methyltetrahydrofolate:Nad+ Oxidoreductase (rxn35346_c), EC 1.5.1.20
   NADH + H+ + 5-10-Methylenetetrahydrofolate ⇌ 5-Methyltetrahydrofolate + NAD  (cytosol)
   Genes: coc:Coch_0413

5. 5,10-methylenetetrahydrofolate reductase (FADH)-(NADP) (rxn31870_c), EC 1.5.1.20
   NADPH + H+ + 5-10-Methylenetetrahydrofolate ⇌ NADP + 5-Methyltetrahydrofolate  (cytosol)
   Genes: coc:Coch_0413

6. N2-Formyl-N1-(5-phospho-D-ribosyl)glycinamide formyltransferase (rxn35343_c), EC 2.1.2.2
   2 H+ + Tetrahydrofolate + N-Formyl-GAR ⇌ H2O + 5-10-Methenyltetrahydrofolate + GAR  (cytosol)
   Genes: coc:Coch_0719

7. 10-Formyltetrahydrofolate:L-methionyl-tRNA N-formyltransferase (rxn30128_c), EC 2.1.2.9
   10-Formyltetrahydrofolate + L-Methionyl-tRNA ⇌ N-Formylmethionyl-tRNA + H+ + Tetrahydrofolate  (cytosol)
   Genes: esi:Exig_1926 or srb:P148_SR1C001G0826 or coc:Coch_1490

8. Formate--Tetrahydrofolate Ligase (rxn31923_c), EC 6.3.4.3
   ATP + Formate + Tetrahydrofolate ⇌ ADP + Phosphate + 10-Formyltetrahydrofolate  (cytosol)
   Genes: asac:ATHSA_0965 or coc:Coch_0451

9. 5,6,7,8-Tetrahydrofolate:Nadp+ Oxidoreductase (rxn12649_c), EC 1.5.1.3
   Folate + 2 NADPH + 2 H+ ⇌ 2 NADP + Tetrahydrofolate  (cytosol)
   Genes: coc:Coch_0487 or oci:FEZ18_09775

10. 5,6,7,8-tetrahydrofolate:NADP+ oxidoreductase (rxn30104_c), EC 1.5.1.3
   NADP + Tetrahydrofolate ⇌ NADPH + H+ + Dihydrofolate  (cytosol)
   Genes: coc:Coch_0487 or oci:FEZ18_09775

11. Dihydrofolate:NAD+ oxidoreductase (rxn01601_c), EC 1.5.1.3
   NAD + Dihydrofolate ⇌ NADH + H+ + Folate  (cytosol)
   Genes: coc:Coch_0487 or oci:FEZ18_09775

12. 5,6,7,8-Tetrahydrofolate:NAD+ oxidoreductase (rxn14120_c), EC 1.5.1.3
   2 NAD + Tetrahydrofolate ⇌ 2 NADH + 2 H+ + Folate  (cytosol)
   Genes: coc:Coch_0487 or oci:FEZ18_09775

13. Dihydrofolate:NADP+ oxidoreductase (rxn01602_c), EC 1.5.1.3
   NADP + Dihydrofolate ⇌ NADPH + H+ + Folate  (cytosol)
   Genes: coc:Coch_0487 or oci:FEZ18_09775

14. 5,6,7,8-Tetrahydrofolate:NAD+ oxidoreductase (rxn32434_c), EC 1.5.1.3
   NADH + H+ + Dihydrofolate ⇌ NAD + Tetrahydrofolate  (cytosol)
   Genes: coc:Coch_0487 or oci:FEZ18_09775

Genes: esi:Exig_1926, srb:P148_SR1C001G0826, coc:Coch_1490, coc:Coch_1786, coc:Coch_0413, asac:ATHSA_0965, coc:Coch_0451, coc:Coch_0719, lpil:LIP_0154, coc:Coch_1800, coc:Coch_0487, oci:FEZ18_09775